iHN637_CO2 (FrekMown/chemocobra): Arginine and proline metabolism
Organism: an organism or community that the file does not name
22 reactions and 24 genes.
The model file names no subsystems; reactions are grouped by the subsystem or pathway that their identifiers have in BiGG, VMH, KEGG or MetaCyc, so a group may be only a fragment of its pathway.

1. Acetylornithine transaminase, EC 2.6.1.11
   N2-Acetyl-L-ornithine + 2-Oxoglutarate ⇌ N-Acetyl-L-glutamate 5-semialdehyde + L-Glutamate  (cytosol)
   Genes: CLJU_RS10560

2. N-acetyl-g-glutamyl-phosphate reductase, EC 1.2.1.38
   N-Acetyl-L-glutamate 5-semialdehyde + NADP+ + Phosphate ⇌ N-Acetyl-L-glutamyl 5-phosphate + H+ + NADPH  (cytosol)
   Genes: CLJU_RS10575

3. N-acetylglutamate synthase, EC 2.3.1.1
   Acetyl-CoA + L-Glutamate → N-Acetyl-L-glutamate + CoA + H+  (cytosol)
   Genes: CLJU_RS10570

4. Acetylglutamate kinase, EC 2.7.2.8
   N-Acetyl-L-glutamate + ATP → N-Acetyl-L-glutamyl 5-phosphate + ADP  (cytosol)
   Genes: CLJU_RS10565

5. Glutamate 5-kinase, EC 2.7.2.11
   ATP + L-Glutamate → ADP + L-Glutamate 5-phosphate  (cytosol)
   Genes: CLJU_RS02945

6. Glutamate-5-semialdehyde dehydrogenase, EC 1.2.1.41
   L-Glutamate 5-phosphate + H+ + NADPH → L-Glutamate 5-semialdehyde + NADP+ + Phosphate  (cytosol)
   Genes: proA

7. L-glutamate 5-semialdehyde dehydratase (spontaneous)
   L-Glutamate 5-semialdehyde ⇌ 1-Pyrroline-5-carboxylate + H2O + H+  (cytosol)

8. Pyrroline-5-carboxylate reductase, EC 1.5.1.2
   1-Pyrroline-5-carboxylate + 2 H+ + NADPH → NADP+ + L-Proline  (cytosol)
   Genes: CLJU_RS18405

9. Pyrroline-5-carboxylate reductase(nadh), EC 1.5.1.2, 1.5.99.8
   1-Pyrroline-5-carboxylate + 2 H+ + NADH → NAD+ + L-Proline  (cytosol)
   Genes: CLJU_RS18405

10. Adenosylmethionine decarboxylase, EC 4.1.1.50
   S-Adenosyl-L-methionine + H+ → S-Adenosylmethioninamine + CO2  (cytosol)
   Genes: CLJU_RS10460

11. Spermidine synthase, EC 2.5.1.16
   S-Adenosylmethioninamine + Putrescine → 5-Methylthioadenosine + H+ + Spermidine  (cytosol)
   Genes: CLJU_RS13925

12. Methylthioadenosine nucleosidase, EC 3.2.2.16, 3.2.2.9
   5-Methylthioadenosine + H2O → 5-Methylthio-D-ribose + Adenine  (cytosol)
   Genes: CLJU_RS05255

13. Carbamoyl-phosphate synthase (glutamine-hydrolysing), EC 6.3.5.5
   2 ATP + L-Glutamine + H2O + Bicarbonate → 2 ADP + Carbamoyl phosphate + L-Glutamate + 2 H+ + Phosphate  (cytosol)
   Genes: (CLJU_RS12420 and CLJU_RS12425) or (CLJU_RS02150 and CLJU_RS02155)

14. Ornithine carbamoyltransferase, EC 2.1.3.3
   Carbamoyl phosphate + Ornithine ⇌ L-Citrulline + H+ + Phosphate  (cytosol)
   Genes: CLJU_RS13835 or CLJU_RS04575 or CLJU_RS12430 or CLJU_RS20970

15. Argininosuccinate synthase, EC 6.3.4.5
   L-Aspartate + ATP + L-Citrulline → AMP + N(omega)-(L-Arginino)succinate + H+ + Diphosphate  (cytosol)
   Genes: CLJU_RS03295

16. Argininosuccinate lyase, EC 4.3.2.1
   N(omega)-(L-Arginino)succinate ⇌ L-Arginine + Fumarate  (cytosol)
   Genes: CLJU_RS03300

17. Arginine decarboxylase, EC 4.1.1.19
   L-Arginine + H+ → Agmatine + CO2  (cytosol)
   Genes: CLJU_RS00675 or CLJU_RS16870

18. Ornithine Decarboxylase, EC 4.1.1.17
   H+ + Ornithine → CO2 + Putrescine  (cytosol)
   Genes: CLJU_RS16870 or CLJU_RS00675

19. Putrescine Transaminase, EC 2.6.1.29, 2.6.1.82
   2-Oxoglutarate + Putrescine → 4-Aminobutanal + L-Glutamate  (cytosol)
   Genes: CLJU_RS10045

20. Aminobutyraldehyde dehydrogenase, EC 1.2.1.-, 1.2.1.19, 1.2.1.3
   4-Aminobutanal + H2O + NAD+ → 4-Aminobutanoate + 2 H+ + NADH  (cytosol)

21. 4-aminobutyrate transaminase, EC 2.6.1.19
   4-Aminobutanoate + 2-Oxoglutarate → L-Glutamate + Succinic semialdehyde  (cytosol)
   Genes: CLJU_RS10045

22. Succinate-semialdehyde dehydrogenase (NAD), EC 1.2.1.16, 1.2.1.24
   H2O + NAD+ + Succinic semialdehyde → 2 H+ + NADH + Succinate  (cytosol)
   Genes: garR

Genes: CLJU_RS10045, CLJU_RS10565, CLJU_RS10570, CLJU_RS10560, CLJU_RS10460, CLJU_RS10575, CLJU_RS00675, CLJU_RS16870, CLJU_RS03300, CLJU_RS03295, CLJU_RS12420, CLJU_RS12425, CLJU_RS02150, CLJU_RS02155, proA, CLJU_RS02945, CLJU_RS05255, CLJU_RS13835, CLJU_RS04575, CLJU_RS12430, CLJU_RS20970, CLJU_RS18405, CLJU_RS13925, garR